AGORA 1.03 Blautia hydrogenotrophica DSM 10507: genome-scale metabolic model of Blautia hydrogenotrophica DSM 10507
AGORA reconstructs the metabolism of human gut microbes semi-automatically (Magnusdottir et al. 2017, PMID 27893703).

The model has 1068 reactions, 977 metabolites and 817 genes. Metabolites by compartment: cytosol 865, extracellular space 112.

Subsystems (reactions, genes):
- Glycerophospholipid metabolism: 123, 16
- Exchange/demand reaction: 121, 113
- Transport, extracellular: 119, 133
- Fatty acid synthesis: 80, 8
- Nucleotide interconversion: 54, 21
- Glycolysis/gluconeogenesis: 36, 48
- Cell wall biosynthesis: 35, 21
- Folate metabolism: 29, 16
- Vitamin B12 metabolism: 28, 14
- Valine, leucine, and isoleucine metabolism: 27, 15
- Glycine, serine, alanine, and threonine metabolism: 23, 40
- Pyruvate metabolism: 20, 32
- Starch and sucrose metabolism: 20, 9
- Pentose phosphate pathway: 20, 44
- Peptide metabolism: 18, 3
- Arginine and proline metabolism: 17, 35
- Aminosugar metabolism: 15, 18
- Pyrimidine synthesis: 15, 20
- Pentose and glucuronate interconversions: 14, 17
- Methionine and cysteine metabolism: 13, 17
- Terpenoid backbone biosynthesis: 13, 10
- Purine catabolism: 12, 6
- Histidine metabolism: 12, 14
- Pyrimidine catabolism: 12, 8
- Phenylalanine metabolism: 12, 15
- Purine synthesis: 11, 11
- NAD metabolism: 11, 8
- Alanine and aspartate metabolism: 10, 22
- CoA synthesis: 9, 9
- Tryptophan metabolism: 9, 10
- Lysine metabolism: 7, 10
- Vitamin B6 metabolism: 7, 6
- Citric acid cycle: 7, 30
- Glyoxylate and dicarboxylate metabolism: 7, 6
- Butanoate metabolism: 6, 15
- Thiamine metabolism: 6, 8
- Wood-Ljungdahl Pathway: 6, 0
- Fructose and mannose metabolism: 6, 11
- Galactose metabolism: 6, 6
- Urea cycle: 5, 7
- Heme synthesis: 5, 7
- Glutamate metabolism: 5, 7
- Propanoate metabolism: 4, 5
- Nucleotide salvage pathway: 4, 3
- Reactions with no subsystem: 4, 9
- Vitamin B2 metabolism: 4, 4
- Unassigned: 4, 5
- Tyrosine metabolism: 3, 6
- Cholesterol metabolism: 3, 2
- Plant polysaccharide degradation: 3, 2
- Lipopolysaccharide biosynthesis: 3, 3
- beta-Alanine metabolism: 2, 2
- Fatty acid oxidation: 2, 3
- Biotin metabolism: 2, 5
- tRNA Charging: 2, 2
- Others: 2, 1
- Tropane, piperidine and pyridine alkaloid biosynthesis: 1, 0
- Phosphonate and phosphinate metabolism: 1, 1
- Glutathione metabolism: 1, 3
- Nitrogen metabolism: 1, 0
- Benzoate degradation: 1, 1
- Nucleotide sugar metabolism: 1, 1
- Tetrahydrobiopterin metabolism: 1, 1
- Miscellaneous: 1, 0
- Squalene and cholesterol synthesis: 1, 2
- Ubiquinone and other terpenoid-quinone biosynthesis: 1, 1
- Aminophosphonate metabolism: 1, 1
- Oxidative phosphorylation: 1, 1
- Lipoate metabolism: 1, 2
- ROS detoxification: 1, 2
- Sulfur metabolism: 1, 2

Biomass reaction biomass525: 0.0078094 acyl carrier protein + 0.092476 Peptidoglycan polymer (n subunits) + 0.50006 L-alanine + 0.0078094 S-Adenosyl-L-methionine + 0.28827 L-argininium(1+) + 0.23468 L-asparagine + 0.23468 L-aspartate(1-) + 40.1701 ATP + 0.0078094 calcium(2+) + 0.0078094 Chloride + 0.0078094 Coenzyme A + 0.0078094 Co2+ + 0.12988 CTP + 0.0078094 Cu2+ + 0.08898 L-cysteine + 0.011747 dATP + 0.011747 dCTP + 0.011747 dGTP + DNA replication + 0.011747 dTTP + 0.0078094 Flavin adenine dinucleotide oxidized + 0.0078094 Fe2+ + 0.0078094 Fe3+ + 0.25601 L-glutamine + 0.25601 L-glutamate(1-) + 0.5958 Glycine + 0.2091 GTP + 34.7965 Water + 0.092623 L-histidine + 0.28255 L-isoleucine + 0.0078094 potassium + 0.43866 L-leucine + 0.33355 L-lysinium(1+) + 0.14934 L-methionine + 0.0078094 magnesium + 0.0078094 Mn2+ + 0.0078094 Nicotinamide adenine dinucleotide + 0.0078094 Nicotinamide adenine dinucleotide phosphate + 0.18056 L-phenylalanine + 0.21543 L-proline + Protein biosynthesis + 0.0078094 Pyridoxal 5-phosphate + 0.0078094 Riboflavin + RNA transcription + 0.2097 L-serine + 0.0078094 sulfate + 0.24665 L-threonine + 0.055157 L-tryptophan + 0.13425 L-tyrosine + 0.092476 Undecaprenyl diphosphate + 0.14027 UTP + 0.4116 L-valine + 0.0078094 Zinc => 0.092476 Peptidoglycan polymer (n-1 subunits) + 40 ADP + 0.0078094 apoprotein + Produced biomass + 40 proton + 39.9922 hydrogenphosphate + 0.6024 Diphosphate